# Cardiolipin Biosynthesis CL(a-15:0/i-15:0/i-16:0/25:0) (SMP0400820)

Organism: Homo sapiens
Category: Metabolite Pathway / Metabolic

## Summary
Cardiolipin (CL) is an important component of the inner mitochondrial membrane where it constitutes about 20% of the total lipid composition. It is essential for the optimal function of numerous enzymes that are involved in mitochondrial energy metabolism (Wikipedia). Cardiolipin biosynthesis occurs mainly in the mitochondria, but there also exists an alternative synthesis route for CDP-diacylglycerol that takes place in the endoplasmic reticulum. This second route may supplement this pathway. All membrane-localized enzymes are coloured dark green in the image. First, dihydroxyacetone phosphate (or glycerone phosphate) from glycolysis is used by the cytosolic enzyme glycerol-3-phosphate dehydrogenase [NAD(+)] to synthesize sn-glycerol 3-phosphate. Second, the mitochondrial outer membrane enzyme glycerol-3-phosphate acyltransferase esterifies an acyl-group to the sn-1 position of sn-glycerol 3-phosphate to form 1-acyl-sn-glycerol 3-phosphate (lysophosphatidic acid or LPA). Third, the enzyme 1-acyl-sn-glycerol-3-phosphate acyltransferase converts LPA into phosphatidic acid (PA or 1,2-diacyl-sn-glycerol 3-phosphate) by esterifying an acyl-group to the sn-2 position of the glycerol backbone. PA is then transferred to the inner mitochondrial membrane to continue cardiolipin synthesis. Fourth, magnesium-dependent phosphatidate cytidylyltransferase catalyzes the conversion of PA into CDP-diacylglycerol. Fifth, CDP-diacylglycerol--glycerol-3-phosphate 3-phosphatidyltransferase synthesizes phosphatidylglycerophosphate (PGP). Sixth, phosphatidylglycerophosphatase and protein-tyrosine phosphatase dephosphorylates PGP to form phosphatidylglycerol (PG). Last, cardiolipin synthase catalyzes the synthesis of cardiolipin by transferring a phosphatidyl group from a second CDP-diacylglycerol to PG. It requires a divalent metal cation cofactor.

## Proteins
Glycerol-3-phosphate dehydrogenase [NAD(+)], cytoplasmic (GPD1, P21695); 1-Acyl-sn-glycerol-3-phosphate acyltransferase epsilon (AGPAT5, Q9NUQ2); Phosphatidate cytidylyltransferase 2 (CDS2, O95674); CDP-diacylglycerol--glycerol-3-phosphate 3-phosphatidyltransferase, mitochondrial (PGS1, Q32NB8); Phosphatidylglycerophosphatase and protein-tyrosine phosphatase 1 (PTPMT1, Q8WUK0); Cardiolipin synthase (CRLS1, Q9UJA2); Glycerol-3-phosphate acyltransferase

## Genes in the diagram
GPAM

## Metabolites
Anteisopentadecanoyl-CoA; CDP-DG(a-15:0/i-15:0); Coenzyme A; Cytidine monophosphate; Cytidine triphosphate; Dihydroxyacetone phosphate; Glycerol 3-phosphate; Hydrogen Ion; Isopentadecanoyl-CoA; NAD; NADH; PG(16:0/16:0); Phosphate; Pyrophosphate; Water

## Reactions among these elements
1. Dihydroxyacetone phosphate + NADH => Glycerol 3-phosphate + NAD; enzyme: Glycerol-3-phosphate dehydrogenase [NAD(+)], cytoplasmic (GPD1)

## References
PMID 16678169, PMID 21173190, PMID 22409430, PMID 18238778, PMID 16460752, PMID 24549054, PMID 7772607, PMID 14702039, PMID 17974005